acetate conversion to acetyl-CoA in an organism or community that the file does not name
Subsystem of Oscillatoria-nigro-viridis (paromita98/RECONSTRUCTION-OF-GENOME-SCALE-METABOLIC-MODEL), a genome-scale metabolic model of an organism or community that the file does not name. It holds 3 reactions and 1 gene.

1. Acetate:CoA ligase (AMP-forming), EC 6.2.1.1
   ATP + CoA + Acetate => PPi + H+ + AMP + Acetyl-CoA  (cytosol)
   Genes: NC_019729_1_1915215_1913272

2. ATP:acetate adenylyltransferase, EC 6.2.1.1
   ATP + Acetate => PPi + Acetyl adenylate  (cytosol)
   Genes: NC_019729_1_1915215_1913272

3. acetyl adenylate:CoA acetyltransferase, EC 6.2.1.1
   CoA + Acetyl adenylate => H+ + AMP + Acetyl-CoA  (cytosol)
   Genes: NC_019729_1_1915215_1913272